Path2Models BMID000000141778: Amino sugar and nucleotide sugar metabolism
Organism: Desulfurobacterium thermolithotrophum (strain DSM 11699 / BSA)
17 reactions and 24 genes.
The model assigns no subsystems; reactions are grouped by the KEGG pathway of their KEGG reaction, so a group may be only a fragment of its pathway. Arrows are two-way because the pipeline did not curate directions.

reaction | equation | compartment | EC | gene rule | PMID
GDP-mannose 4,6-hydro-lyase (GDP-4-dehydro-6-deoxy-D-mannose-forming) | H2O + GDP-4-dehydro-6-deoxy-alpha-D-mannose(2-) <=> GDP-alpha-D-mannose | intracellular | 4.2.1.47 | Dester_1312 or MetaCyc_GHGF_1349_MONOMER | -
GTP:alpha-D-mannose-1-phosphate guanylyltransferase | H(+) + GTP + alpha-D-mannose 1-phosphate(2-) <=> diphosphate(3-) + GDP-alpha-D-mannose | intracellular | 2.7.7.13 | Dester_1366 | -
GDP:D-mannose-1-phosphate guanylyltransferase | H(+) + GDP-alpha-D-mannose + phosphate <=> H(+) + GDP(2-) + alpha-D-mannose 1-phosphate(2-) | intracellular | 2.7.7.22 | Dester_1366 or MetaCyc_GHGF_1404_MONOMER | -
UTP:alpha-D-glucose-1-phosphate uridylyltransferase | H(+) + diphosphate(3-) + UDP-D-glucose(2-) <=> H(+) + UTP (3-) + alpha-D-glucose 1-phosphate(2-) | intracellular | 2.7.7.9 | Dester_1404 or MetaCyc_GHGF_1443_MONOMER | -
UTP:N-acetyl-alpha-D-glucosamine-1-phosphate uridylyltransferase | H(+) + diphosphate(3-) + UDP-N-acetyl-alpha-D-glucosamine(2-) <=> H(+) + UTP (3-) + N-acetyl-alpha-D-glucosamine 1-phosphate(2-) | intracellular | 2.7.7.23 | Dester_1461 or MetaCyc_GHGF_1509_MONOMER | -
Acetyl-CoA:D-glucosamine-1-phosphate N-acetyltransferase | H(+) + CoA + N-acetyl-alpha-D-glucosamine 1-phosphate(2-) <=> acetyl-CoA(4-) + alpha-D-glucosamine 1-phosphate(1-) | intracellular | 2.3.1.157 | Dester_1461 or MetaCyc_GHGF_1509_MONOMER | -
D-Glucosamine 1-phosphate 1,6-phosphomutase | alpha-D-glucosamine 1-phosphate(1-) <=> 2-ammonio-2-deoxy-D-glucopyranose 6-phosphate(1-) | intracellular | 5.4.2.10, 5.4.2.2 | Dester_0393 or MetaCyc_GHGF_405_MONOMER or MetaCyc_GHGF_1095_MONOMER | -
L-glutamine:D-fructose-6-phosphate isomerase (deaminating) | L-glutamine zwitterion + beta-D-fructofuranose 6-phosphate(2-) <=> 2-ammonio-2-deoxy-D-glucopyranose 6-phosphate(1-) + L-glutamate | intracellular | 2.6.1.16 | Dester_0361 or Dester_0130 or MetaCyc_GHGF_373_MONOMER | -
D-glucosamine-6-phosphate aminohydrolase (ketol isomerizing) | H2O + 2-ammonio-2-deoxy-D-glucopyranose 6-phosphate(1-) <=> NH4(+) + beta-D-fructofuranose 6-phosphate(2-) | intracellular | 3.5.99.6 | Dester_0130 or Dester_0361 | -
alpha-D-Glucose 6-phosphate ketol-isomerase | beta-D-fructofuranose 6-phosphate(2-) <=> alpha-D-glucose 6-phosphate(2-) | intracellular | 5.3.1.9 | Dester_0262 | -
D-mannose-6-phosphate aldose-ketose-isomerase | beta-D-fructofuranose 6-phosphate(2-) <=> D-mannopyranose 6-phosphate(2-) | intracellular | 5.3.1.8 | Dester_1366 | -
UDP-glucose 4-epimerase | UDP-D-glucose(2-) <=> UDP-alpha-D-galactose | intracellular | 5.1.3.2 | Dester_1377 or MetaCyc_GHGF_1415_MONOMER | -
Phosphoenolpyruvate:UDP-N-acetyl-D-glucosamine 1-carboxyvinyl-transferase | UDP-N-acetyl-alpha-D-glucosamine(2-) + phosphoenolpyruvate <=> UDP-N-acetyl-3-O-(1-carboxylatovinyl)-alpha-D-glucosamine + phosphate | intracellular | 2.5.1.7 | Dester_0365 or MetaCyc_GHGF_377_MONOMER | -
UDP-N-acetylmuramate:NADP+ oxidoreductase | H(+) + NADH(2-) + UDP-N-acetyl-3-O-(1-carboxylatovinyl)-alpha-D-glucosamine <=> UDP-N-acetyl-alpha-D-muramate + NAD(+) | intracellular | 1.1.1.158 | Dester_0721 | -
UDP-glucose:NAD+ 6-oxidoreductase | H2O + UDP-D-glucose(2-) + 2 NAD(+) <=> 3 H(+) + 2 NADH(2-) + UDP-alpha-D-glucuronate(3-) | intracellular | 1.1.1.22 | Dester_0598 or MetaCyc_GHGF_621_MONOMER | -
UDP-glucuronate 5'-epimerase | UDP-alpha-D-glucuronate(3-) <=> UDP-L-iduronate(3-) | intracellular | 5.1.3.12 | MetaCyc_GHGF_1501_MONOMER | -
UDP-N-acetylmuramate:NADP+ oxidoreductase | H(+) + UDP-N-acetyl-3-O-(1-carboxylatovinyl)-alpha-D-glucosamine + NADPH <=> NADP(+) + UDP-N-acetyl-alpha-D-muramate | intracellular | 1.1.1.158 | Dester_0721 or MetaCyc_GHGF_748_MONOMER | -

Genes: Dester_0262, Dester_1404, MetaCyc_GHGF_1443_MONOMER, Dester_0598, MetaCyc_GHGF_621_MONOMER, Dester_1366, Dester_1312, MetaCyc_GHGF_1349_MONOMER, Dester_1377, MetaCyc_GHGF_1415_MONOMER, Dester_0361, Dester_0130, MetaCyc_GHGF_373_MONOMER, Dester_1461, MetaCyc_GHGF_1509_MONOMER, Dester_0393, MetaCyc_GHGF_405_MONOMER, MetaCyc_GHGF_1095_MONOMER, Dester_0365, MetaCyc_GHGF_377_MONOMER, Dester_0721, MetaCyc_GHGF_748_MONOMER, MetaCyc_GHGF_1404_MONOMER, MetaCyc_GHGF_1501_MONOMER